Cardiolipin Biosynthesis CL(15:0/18:0/i-19:0/25:0) (SMP0221871, PW223564)

Organism: Homo sapiens
Category: Metabolite Pathway / Metabolic

Summary
Cardiolipin (CL) is an important component of the inner mitochondrial membrane where it constitutes about 20% of the total lipid composition. It is essential for the optimal function of numerous enzymes that are involved in mitochondrial energy metabolism (Wikipedia). Cardiolipin biosynthesis occurs mainly in the mitochondria, but there also exists an alternative synthesis route for CDP-diacylglycerol that takes place in the endoplasmic reticulum. This second route may supplement this pathway. All membrane-localized enzymes are coloured dark green in the image. First, dihydroxyacetone phosphate (or glycerone phosphate) from glycolysis is used by the cytosolic enzyme glycerol-3-phosphate dehydrogenase [NAD(+)] to synthesize sn-glycerol 3-phosphate. Second, the mitochondrial outer membrane enzyme glycerol-3-phosphate acyltransferase esterifies an acyl-group to the sn-1 position of sn-glycerol 3-phosphate to form 1-acyl-sn-glycerol 3-phosphate (lysophosphatidic acid or LPA). Third, the enzyme 1-acyl-sn-glycerol-3-phosphate acyltransferase converts LPA into phosphatidic acid (PA or 1,2-diacyl-sn-glycerol 3-phosphate) by esterifying an acyl-group to the sn-2 position of the glycerol backbone. PA is then transferred to the inner mitochondrial membrane to continue cardiolipin synthesis. Fourth, magnesium-dependent phosphatidate cytidylyltransferase catalyzes the conversion of PA into CDP-diacylglycerol. Fifth, CDP-diacylglycerol--glycerol-3-phosphate 3-phosphatidyltransferase synthesizes phosphatidylglycerophosphate (PGP). Sixth, phosphatidylglycerophosphatase and protein-tyrosine phosphatase dephosphorylates PGP to form phosphatidylglycerol (PG). Last, cardiolipin synthase catalyzes the synthesis of cardiolipin by transferring a phosphatidyl group from a second CDP-diacylglycerol to PG. It requires a divalent metal cation cofactor.

Reactions among these elements
1. Dihydroxyacetone phosphate + NADH => Glycerol 3-phosphate + NAD; catalyst: Glycerol-3-phosphate dehydrogenase [NAD(+)], cytoplasmic (GPD1)
2. CDP-DG(15:0/15:0) + Glycerol 3-phosphate => PGP(15:0/15:0) + Cytidine monophosphate; catalyst: CDP-diacylglycerol--glycerol-3-phosphate 3-phosphatidyltransferase, mitochondrial

Proteins
Glycerol-3-phosphate dehydrogenase [NAD(+)], cytoplasmic (GPD1, P21695); 1-Acyl-sn-glycerol-3-phosphate acyltransferase epsilon (AGPAT5, Q9NUQ2); Phosphatidate cytidylyltransferase 2 (CDS2, O95674); CDP-diacylglycerol--glycerol-3-phosphate 3-phosphatidyltransferase, mitochondrial (PGS1, Q32NB8); Phosphatidylglycerophosphatase and protein-tyrosine phosphatase 1 (PTPMT1, Q8WUK0); Cardiolipin synthase (CRLS1, Q9UJA2); Glycerol-3-phosphate acyltransferase

Genes in the diagram
GPAM

Metabolites
CDP-DG(15:0/15:0); Coenzyme A; Cytidine monophosphate; Cytidine triphosphate; Dihydroxyacetone phosphate; Glycerol 3-phosphate; Hydrogen Ion; LysoPA(15:0/0:0); NAD; NADH; Oleoyl-CoA; PA(15:0/15:0); PG(16:0/16:0); PGP(15:0/15:0); Phosphate; Pyrophosphate; Tetradecanoyl-CoA ; Water

References
PMID 16678169, PMID 21173190, PMID 22409430, PMID 18238778, PMID 24549054, PMID 7772607, PMID 14702039, PMID 17974005